One subsystem of Path2Models BMID000000141066, a genome-scale metabolic model of Rickettsia felis (strain ATCC VR-1525 / URRWXCal2): 2 reactions and 1 gene.
The model assigns no subsystems; reactions are grouped by the KEGG pathway of their KEGG reaction, so a group may be only a fragment of its pathway. Arrows are two-way because the pipeline did not curate directions.

reaction | equation | compartment | EC | gene rule | PMID
trans-2-Methyl-5-isopropylhexa-2,5-dienoyl-CoA hydro-lyase | 3-Hydroxy-2,6-dimethyl-5-methylene-heptanoyl-CoA ⇌ trans-2-Methyl-5-isopropylhexa-2,5-dienoyl-CoA + H2O | intracellular | 4.2.1.17 | RF_0890 | -
cis-2-Methyl-5-isopropylhexa-2,5-dienoyl-CoA hydro-lyase | 3-Hydroxy-2,6-dimethyl-5-methylene-heptanoyl-CoA ⇌ cis-2-Methyl-5-isopropylhexa-2,5-dienoyl-CoA + H2O | intracellular | 4.2.1.17 | RF_0890 | -

Subsystem: Limonene and pinene degradation